L-tyrosine degradation III in an organism or community that the file does not name
Subsystem of R_gnavus (DriesClose/Validation-PaRMMoSaHN), a genome-scale metabolic model of an organism or community that the file does not name. It holds 20 reactions and 10 genes.

1. L-Tryptophan:2-oxoglutarate aminotransferase, EC 2.6.1.1, 2.6.1.57, 2.6.1.27
   2-Oxoglutarate + L-Tryptophan ⇌ L-Glutamate + Indolepyruvate  (cytosol)
   Genes: BPNJPA_14310

2. L-Phenylalanine:2-oxoglutarate aminotransferase, EC 2.6.1.1, 2.6.1.57, 2.6.1.27
   2-Oxoglutarate + L-Phenylalanine ⇌ L-Glutamate + Phenylpyruvate  (cytosol)
   Genes: BPNJPA_09290 or BPNJPA_14310

3. 5-Hydroxy-L-tryptophan:2-oxoglutarate aminotransferase, EC 2.6.1.1, 2.6.1.57, 2.6.1.27
   2-Oxoglutarate + 5-Hydroxy-L-tryptophan ⇌ L-Glutamate + 5-Hydroxyindolepyruvate  (cytosol)
   Genes: BPNJPA_14310

4. Ethanol:NAD+ oxidoreductase, EC 1.1.1.1
   NAD + Ethanol ⇌ H+ + NADH + Acetaldehyde  (cytosol)
   Genes: BPNJPA_00800

5. Glycerol:NAD+ oxidoreductase, EC 1.1.1.1
   NAD + Glycerol ⇌ H+ + NADH + D-Glyceraldehyde  (cytosol)
   Genes: BPNJPA_00280 or BPNJPA_00800 or BPNJPA_09320 or BPNJPA_12300

6. Retinol:NAD+ oxidoreductase, EC 1.1.1.1
   NAD + Retinol ⇌ H+ + NADH + Retinal  (cytosol)
   Genes: BPNJPA_00800

7. Propane-1,3-diol:NAD+ 1-oxidoreductase, EC 1.1.1.1
   H+ + NADH + Propanal ⇌ NAD + Optal  (cytosol)
   Genes: BPNJPA_00800 or BPNJPA_01710 or BPNJPA_07535 or BPNJPA_09015 or BPNJPA_12475

8. Phenylethylalcohol:NAD+ oxidoreductase, EC 1.1.1.1
   NAD + 2-phenylethanol ⇌ H+ + NADH + alpha-Tolualdehyde  (cytosol)
   Genes: BPNJPA_00800

9. 4-Hydroxyphenylethanol:NAD+ oxidoreductase, EC 1.1.1.1
   NAD + Tyrosol ⇌ H+ + NADH + 4-Hydroxyphenylacetaldehyde  (cytosol)
   Genes: BPNJPA_00800

10. rxn03282, EC 1.1.1.1
   NAD + 5beta-Cholestane-3alpha,7alpha,26-triol ⇌ H+ + NADH + 3alpha,7alpha-Dihydroxy-5beta-cholestan-26-al  (cytosol)
   Genes: BPNJPA_00800

11. 3,4-Dihydroxyphenylethyleneglycol:NAD+ oxidoreductase, EC 1.1.1.1
   NAD + 3,4-Dihydroxyphenylethyleneglycol ⇌ H+ + NADH + 3,4-Dihydroxymandelaldehyde  (cytosol)
   Genes: BPNJPA_00800

12. 3-Methylbutanol:NAD(P) oxidoreductase, EC 1.1.1.1
   NAD + Isoamyl alcohol ⇌ H+ + NADH + 3-Methylbutanal  (cytosol)
   Genes: BPNJPA_00800

13. 1-hydroxymethylnaphthalene:NAD+ oxidoreductase, EC 1.1.1.1
   NAD + 1-Naphthalenemethanol ⇌ H+ + NADH + 1-Naphthaldehyde  (cytosol)
   Genes: BPNJPA_00800

14. (2-naphthyl)methanol:NAD+ oxidoreductase, EC 1.1.1.1
   NAD + (2-Naphthyl)methanol ⇌ H+ + NADH + 2-Naphthaldehyde  (cytosol)
   Genes: BPNJPA_00800

15. Trichloroethanol:NAD+ oxidoreductase, EC 1.1.1.1
   H+ + NADH + Chloral hydrate → H2O + NAD + Trichloroethanol  (cytosol)
   Genes: BPNJPA_00800

16. alcophosphamide:NAD+ oxidoreductase, EC 1.1.1.1
   H+ + NADH + Aldophosphamide ⇌ NAD + Alcophosphamide  (cytosol)
   Genes: BPNJPA_00800

17. 2-phenyl-1,3-propanediol monocarbamate:NAD+ oxidoreductase, EC 1.1.1.1
   NAD + 2-Phenyl-1,3-propanediol monocarbamate ⇌ H+ + NADH + 3-Carbamoyl-2-phenylpropionaldehyde  (cytosol)
   Genes: BPNJPA_00800

18. 4-hydroxy-5-phenyltetrahydro-1,3-oxazin-2-one:NAD+ oxidoreductase, EC 1.1.1.1
   NAD + 4-Hydroxy-5-phenyltetrahydro-1,3-oxazin-2-one ⇌ H+ + NADH + 5-Phenyl-1,3-oxazinane-2,4-dione  (cytosol)
   Genes: BPNJPA_00800

19. trans-3-Chloro-2-propene-1-ol:NAD+ oxidoreductase, EC 1.1.1.1
   NAD + trans-3-Chloro-2-propene-1-ol ⇌ H+ + NADH + 3-Chloroallyl aldehyde  (cytosol)
   Genes: BPNJPA_00800

20. cis-3-Chloro-2-propene-1-ol:NAD+ oxidoreductase, EC 1.1.1.1
   NAD + cis-3-Chloro-2-propene-1-ol ⇌ H+ + NADH + cis-3-Chloroallyl aldehyde  (cytosol)
   Genes: BPNJPA_00800

Genes: BPNJPA_14310, BPNJPA_09290, BPNJPA_00800, BPNJPA_00280, BPNJPA_09320, BPNJPA_12300, BPNJPA_01710, BPNJPA_07535, BPNJPA_09015, BPNJPA_12475